One subsystem of iBif452.V01.00 (beatrizgj/MDPbiomeGEM), a genome-scale metabolic model of an organism or community that the file does not name: 3 reactions and 1 gene.
The model file names no subsystems; reactions are grouped by the subsystem or pathway that their identifiers have in BiGG, VMH, KEGG or MetaCyc, so a group may be only a fragment of its pathway.

- N-Acetyl-D-glucosamine(anhydrous)N-Acetylmuramyl-tripeptide_C34H52N6O19 + H2O_H2O → 1,6-anhydrous-N-Acetylmuramyl-tripeptide_C26H39N5O14 + N-Acetyl-D-glucosamine_C8H15NO6 in the cytosol. N-Acetyl-D-glucosamine(anhydrous)N-Acetylmuramyl-tripeptide beta -1,4-N-acetylglucosaminidase, encoded by BIFADO_01005.
- N-Acetyl-D-glucosamine(anhydrous)N-Acetylmuramyl-tetrapeptide_C37H57N7O20 + H2O_H2O → N-Acetyl-D-glucosamine_C8H15NO6 + 1,6-anhydrous-N-Acetylmuramyl-tetrapeptide_C29H44N6O15 in the cytosol. N-Acetyl-D-glucosamine(anhydrous)N-Acetylmuramyl-tetrapeptide beta -1,4-N-acetylglucosaminidase, encoded by BIFADO_01005.
- N-Acetyl-D-glucosamine(anhydrous)N-Acetylmuramic acid_C19H29N2O12 + H2O_H2O → N-Acetyl-D-glucosamine_C8H15NO6 + 1,6-anhydrous-N-Acetylmuramate_C11H16NO7 in the cytosol. N-Acetyl-D-glucosamine(anhydrous)N-Acetylmuramyl beta -1,4-N-acetylglucosaminidase, encoded by BIFADO_01005.

Subsystem: Murein Recycling